Naphthalene degradation in Archangium gephyra
Subsystem of KBase model GCF_001027285.1, a genome-scale metabolic model of Archangium gephyra. It holds 4 reactions and 3 genes.
The model file names no subsystems; reactions are grouped by the subsystem or pathway that their identifiers have in BiGG, VMH, KEGG or MetaCyc, so a group may be only a fragment of its pathway.

reaction | equation | compartment | EC | gene rule | PMID
rxn04712_c0: rxn04712 | Fumarate + 2-Methylnaphthalene => Naphthyl-2-methyl-succinic acid | cytosol | 4.1.99.- | AA314_RS01665 | -
rxn04724_c0: salicylate,NADH:oxygen oxidoreductase (1-hydroxylating,decarboxylating) | NADH + O2 + 2 H+ + 3-Methylsalicylate => H2O + NAD + CO2 + 3-Methylcatechol | cytosol | 1.14.13.1 | AA314_RS20175 and AA314_RS33985 | -
rxn04748_c0: salicylate,NADH:oxygen oxidoreductase (1-hydroxylating,decarboxylating) | NADH + O2 + 2 H+ + m-Cresotic acid => H2O + NAD + CO2 + 4-Methylcatechol | cytosol | 1.14.13.1 | AA314_RS20175 and AA314_RS33985 | -
rxn04745_c0: salicylate,NADH:oxygen oxidoreductase (1-hydroxylating,decarboxylating) | NADH + O2 + 2 H+ + 4-Hydroxymethylsalicylate => H2O + NAD + CO2 + 4-Hydroxymethylcatechol | cytosol | 1.14.13.1 | AA314_RS20175 and AA314_RS33985 | -